Pathway: Propanoate metabolism - Yersinia pestis 91001 (biovar Microtus)
KEGG pathway ypm00640
Organism: Yersinia pestis 91001 (biovar Microtus) (Prokaryotes > Bacteria > Enterobacteria > Yersinia)
Projected from a reference pathway through KEGG orthologs, so not all of it need apply to this organism.
Class: Metabolism > Carbohydrate metabolism

## Reactions
  Propenoyl-CoA <=> 3-Hydroxypropionyl-CoA. 3-Hydroxypropionyl-CoA <=> Propenoyl-CoA + H2O (R03045, EC 4.2.1.17). Catalysed by 3-hydroxyacyl-CoA dehydrogenase / enoyl-CoA hydratase / 3-hydroxybutyryl-CoA epimerase: faoA (YP_2417); 3-hydroxyacyl-CoA dehydrogenase / enoyl-CoA hydratase / 3-hydroxybutyryl-CoA epimerase / enoyl-CoA isomerase: fadB (YP_3282).
  3-Oxopropanoate => Acetyl-CoA. 3-Oxopropanoate + CoA + NAD+ <=> Acetyl-CoA + CO2 + NADH + H+ (R00705, EC 1.2.1.18, 1.2.1.27). Catalysed by malonate-semialdehyde dehydrogenase (acetylating) / methylmalonate-semialdehyde dehydrogenase: putA1 (YP_1137).
  3-Oxopropanoate => Acetyl-CoA. 3-Oxopropanoate + CoA + NADP+ <=> Acetyl-CoA + CO2 + NADPH + H+ (R00706, EC 1.2.1.18). Catalysed by malonate-semialdehyde dehydrogenase (acetylating) / methylmalonate-semialdehyde dehydrogenase: putA1.
  (Z)-But-2-ene-1,2,3-tricarboxylate <=> (2S,3R)-3-Hydroxybutane-1,2,3-tricarboxylate. (2S,3R)-3-Hydroxybutane-1,2,3-tricarboxylate <=> (Z)-But-2-ene-1,2,3-tricarboxylate + H2O (R04425, EC 4.2.1.99). Catalysed by aconitate hydratase 2 / 2-methylisocitrate dehydratase: acnB (YP_0270); aconitate hydratase A / 2-methylisocitrate dehydratase: acnA (YP_2019).
  (2S,3R)-3-Hydroxybutane-1,2,3-tricarboxylate <=> Succinate. (2S,3R)-3-Hydroxybutane-1,2,3-tricarboxylate <=> Pyruvate + Succinate (R00409, EC 4.1.3.30). Catalysed by isocitrate/methylisocitrate lyase: aceA (YP_3087).
  Propanoyl-CoA <=> Propionyladenylate. Propionyladenylate + CoA <=> AMP + Propanoyl-CoA (R00926, EC 6.2.1.1). Catalysed by acetyl-CoA synthetase: acs (YP_0406).
  Propionyladenylate <=> Propanoate. ATP + Propanoate <=> Diphosphate + Propionyladenylate (R01354, EC 6.2.1.1). Catalysed by acetyl-CoA synthetase: acs.
  Propanoyl phosphate <=> Propanoyl-CoA. Propanoyl-CoA + Orthophosphate <=> Propanoyl phosphate + CoA (R00921, EC 2.3.1.8). Catalysed by phosphate acetyltransferase: pta (YP_2378).
  2-Oxobutanoate <=> Propanoyl-CoA. 2-Oxobutanoate + CoA <=> Propanoyl-CoA + Formate (R06987, EC 2.3.1.54). Catalysed by formate C-acetyltransferase: pflB (YP_1210).
  Enzyme N6-(dihydrolipoyl)lysine => Enzyme N6-(lipoyl)lysine. Enzyme N6-(dihydrolipoyl)lysine + NAD+ <=> Enzyme N6-(lipoyl)lysine + NADH + H+ (R07618, EC 1.8.1.4). Catalysed by dihydrolipoyl dehydrogenase: lpdA (YP_0268), lpd (YP_3131).
  Propanoate <=> Propanoyl phosphate. ATP + Propanoate <=> ADP + Propanoyl phosphate (R01353, EC 2.7.2.1). Catalysed by acetate kinase: ackA (YP_2377).
  Propenoyl-CoA => Propanoyl-CoA. Propanoyl-CoA + NADP+ <=> Propenoyl-CoA + NADPH + H+ (R00919, EC 1.3.1.-). Catalysed by acrylyl-CoA reductase (NADPH): qor3 (YP_3883).
  beta-Alanine <=> 3-Oxopropanoate. beta-Alanine + 2-Oxoglutarate <=> 3-Oxopropanoate + L-Glutamate (R00908, EC 2.6.1.19). Catalysed by 4-aminobutyrate aminotransferase: goaG (YP_2711).
  Acetyl-CoA => Malonyl-CoA. ATP + Acetyl-CoA + HCO3- <=> ADP + Orthophosphate + Malonyl-CoA (R00742, EC 6.4.1.2). Catalysed by acetyl-CoA carboxylase, biotin carboxylase subunit: accC2 (YP_3888); acetyl-CoA carboxylase carboxyl transferase subunit alpha: accA (YP_2790); acetyl-CoA carboxylase carboxyl transferase subunit beta: accD (YP_2396); acetyl-CoA carboxylase biotin carboxyl carrier protein: accB (YP_3887).
  (S)-Methylmalonate semialdehyde => Propanoyl-CoA. (S)-Methylmalonate semialdehyde + CoA + NAD+ <=> Propanoyl-CoA + CO2 + NADH + H+ (R00935, EC 1.2.1.27). Catalysed by malonate-semialdehyde dehydrogenase (acetylating) / methylmalonate-semialdehyde dehydrogenase: putA1.
  Succinate <=> Succinyl-CoA. ATP + Succinate + CoA <=> ADP + Orthophosphate + Succinyl-CoA (R00405, EC 6.2.1.5). Catalysed by succinyl-CoA synthetase alpha subunit: sucD (YP_1040); succinyl-CoA synthetase beta subunit: sucC (YP_1041).
  Glycerone phosphate => Methylglyoxal. Glycerone phosphate <=> Methylglyoxal + Orthophosphate (R01016, EC 4.2.3.3). Catalysed by methylglyoxal synthase: mgsA (YP_1332).
  Methylglyoxal => Hydroxyacetone. Methylglyoxal + NADPH + H+ <=> Hydroxyacetone + NADP+ (R02528, EC 1.1.1.-). Catalysed by NADP-dependent alcohol dehydrogenase: YP_2993.

## Compounds on the reference map, across all species
Acetyl-CoA; Oxaloacetate; Succinate; Thiamin diphosphate; Malonyl-CoA; Succinyl-CoA; beta-Alanine; Propanoyl-CoA; 2-Oxobutanoate; Glycerone phosphate; Propanoate; (S)-Lactate; 3-Oxopropanoate; (S)-Lactaldehyde; Propanal; Acrylic acid; Methylglyoxal; Propane-1,2-diol; (S)-Methylmalonyl-CoA; Propynoate; Lactoyl-CoA; Propenoyl-CoA; 3-Hydroxypropanoate; (R)-Methylmalonyl-CoA; Methylmalonate; 2-Methylcitrate; beta-Alanyl-CoA; Propanoyl phosphate; (Z)-But-2-ene-1,2,3-tricarboxylate; (2S,3R)-3-Hydroxybutane-1,2,3-tricarboxylate; Hydroxyacetone; 3-Hydroxypropionyl-CoA; Propane-1-ol; Propionyladenylate; 2-Hydroxybutanoic acid; 3-Oxopropionyl-CoA; (S)-Methylmalonate semialdehyde; Enzyme N6-(lipoyl)lysine; Enzyme N6-(dihydrolipoyl)lysine; 2-(alpha-Hydroxypropyl)thiamine diphosphate; Enzyme N6-(S-propyldihydrolipoyl)lysine; 2-Methyl-trans-aconitate

## Related pathways
  Glycolysis / Gluconeogenesis; Citrate cycle (TCA cycle); Glycine, serine and threonine metabolism; Cysteine and methionine metabolism; Valine, leucine and isoleucine degradation; beta-Alanine metabolism; Pyruvate metabolism; C5-Branched dibasic acid metabolism; Pantothenate and CoA biosynthesis
